v4.1.2 (Halion1/dFBA-Y.lipo): Arginine and proline metabolism
Organism: Yarrowia lipolytica
33 reactions and 19 genes.

1. adenosylmethionine decarboxylase, EC 4.1.1.50
   H+ + S-adenosyl-L-methionine → CO2 + S-adenosylmethioninamine  (cytoplasm)
   Genes: YALI0E20361g
   Evidence: PMID 3087344
   Note: Reaction included due to orthology with S. cerevisiae gene, added by getModelFromHomology

2. spermidine synthase, EC 2.5.1.16
   putrescine + S-adenosylmethioninamine → 5'-S-methyl-5'-thioadenosine + H+ + spermidine  (cytoplasm)
   Genes: YALI0E04763g or YALI0E33143g

3. spermine synthase, EC 2.5.1.22
   S-adenosylmethioninamine + spermidine → 5'-S-methyl-5'-thioadenosine + H+ + spermine  (cytoplasm)
   Genes: YALI0E04763g or YALI0E33143g

4. poylamine oxidase, EC 1.5.3.17
   H2O + oxygen + spermine → hydrogen peroxide + spermidine + 3-aminopropanal  (cytoplasm)
   Genes: YALI0B23430g
   Evidence: PMID 12670477
   Note: Reaction curated in iYali4.0

5. aldehyde dehydrogenase (acetylaldehyde, NAD), EC 1.2.1.5
   acetaldehyde + H2O + NAD → acetate + 2 H+ + NADH  (mitochondrion)
   Genes: YALI0C03025g or YALI0D07942g or YALI0E00264g or YALI0F04444g
   Evidence: PMID 15256563
   Note: Reaction included due to orthology with S. cerevisiae gene, added by getModelFromHomology

6. aldehyde dehydrogenase (acetylaldehyde, NADP), EC 1.2.1.5
   acetaldehyde + H2O + NADP(+) → acetate + 2 H+ + NADPH  (mitochondrion)
   Genes: YALI0C03025g or YALI0D07942g or YALI0E00264g or YALI0F04444g
   Evidence: PMID 15256563
   Note: Reaction included due to orthology with S. cerevisiae gene, added by getModelFromHomology

7. aldehyde dehydrogenase (indole-3-acetaldehyde, NAD), EC 1.2.1.5
   H2O + indol-3-ylacetaldehyde + NAD → 2 H+ + indole-3-acetate + NADH  (mitochondrion)
   Genes: YALI0C03025g or YALI0D07942g or YALI0E00264g or YALI0F04444g
   Note: Reaction included due to orthology with S. cerevisiae gene, added by getModelFromHomology

8. aldehyde dehydrogenase (indole-3-acetaldehyde, NADP), EC 1.2.1.5
   H2O + indol-3-ylacetaldehyde + NADP(+) → 2 H+ + indole-3-acetate + NADPH  (mitochondrion)
   Genes: YALI0C03025g or YALI0D07942g or YALI0E00264g or YALI0F04444g
   Evidence: PMID 9675847
   Note: Reaction included due to orthology with S. cerevisiae gene, added by getModelFromHomology

9. Aminobutyraldehyde dehydrogenase, EC 1.2.1.5
   4-aminobutanal + H2O + NAD → gamma-aminobutyrate + 2 H+ + NADH  (mitochondrion)
   Genes: YALI0C03025g or YALI0D07942g or YALI0E00264g or YALI0F04444g

10. arginase, EC 3.5.3.1
   H2O + L-arginine → ornithine + urea  (cytoplasm)
   Genes: YALI0E07535g
   Note: Reaction included due to orthology and bidirectional BLAST with S. cerevisiae gene, added by getModelFromHomology

11. ornithine decarboxylase, EC 4.1.1.17
   H+ + ornithine → CO2 + putrescine  (cytoplasm)
   Genes: YALI0B11330g
   Note: Reaction included due to bidirectional BLAST with S. cerevisiae gene, added by getModelFromHomology

12. ornithine transaminase, EC 2.6.1.13
   2-oxoglutarate + ornithine → L-glutamate + L-glutamic 5-semialdehyde  (cytoplasm)
   Genes: YALI0C04433g
   Note: Reaction included due to orthology and bidirectional BLAST with S. cerevisiae gene, added by getModelFromHomology

13. aspartate transaminase, EC 2.6.1.1
   2-oxoglutarate + L-aspartate ⇌ L-glutamate + oxaloacetate  (cytoplasm)
   Genes: YALI0B02178g or YALI0F29337g
   Evidence: PMID 1859361
   Note: Reaction included due to bidirectional BLAST with S. cerevisiae gene, added by getModelFromHomology

14. glutamate 5-kinase, EC 2.7.2.11
   ATP + L-glutamate → ADP + L-gamma-glutamyl phosphate  (cytoplasm)
   Genes: YALI0A19206g
   Note: Reaction included due to orthology and bidirectional BLAST with S. cerevisiae gene, added by getModelFromHomology

15. glutamate-5-semialdehyde dehydrogenase, EC 1.2.1.41
   H+ + L-gamma-glutamyl phosphate + NADPH → L-glutamic 5-semialdehyde + NADP(+) + phosphate  (cytoplasm)
   Genes: YALI0E30481g
   Note: Reaction included due to orthology and bidirectional BLAST with S. cerevisiae gene, added by getModelFromHomology

16. L-Glutamate 5-semialdehyde:NAD+ oxidoreductase, EC 1.5.1.12
   H2O + L-glutamic 5-semialdehyde + NAD ⇌ H+ + L-glutamate + NADH  (cytoplasm)
   Genes: YALI0B09647g
   Note: Reaction included from KEGG

17. aldehyde dehydrogenase (acetaldehyde, NADP), EC 1.2.1.4
   acetaldehyde + H2O + NADP(+) → acetate + 2 H+ + NADPH  (cytoplasm)
   Genes: YALI0C03025g or YALI0D07942g or YALI0E00264g or YALI0F04444g
   Evidence: PMID 15256563
   Note: Reaction included due to orthology with S. cerevisiae gene, added by getModelFromHomology

18. aldehyde dehydrogenase (indole-3-acetaldehyde, NADP), EC 1.2.1.4
   H2O + indol-3-ylacetaldehyde + NADP(+) → 2 H+ + indole-3-acetate + NADPH  (cytoplasm)
   Genes: YALI0C03025g or YALI0D07942g or YALI0E00264g or YALI0F04444g
   Note: Reaction included due to orthology with S. cerevisiae gene, added by getModelFromHomology

19. cytosine deaminase, EC 3.5.4.1
   cytosine + H+ + H2O → ammonium + uracil  (cytoplasm)
   Genes: YALI0F22517g
   Note: Reaction included due to orthology with S. cerevisiae gene, added by getModelFromHomology

20. L-1-pyrroline-3-hydroxy-5-carboxylate dehydrogenase, EC 1.2.1.88
   1-pyrroline-3-hydroxy-5-carboxylic acid + 2 H2O + NAD ⇌ erythro-4-hydroxy-L-glutamic acid + H+ + NADH  (mitochondrion)
   Genes: YALI0B09647g
   Note: Reaction included due to orthology and bidirectional BLAST with S. cerevisiae gene, added by getModelFromHomology

21. L-4-hydroxyglutamate semialdehyde dehydrogenase, EC 1.2.1.88
   H2O + L-4-hydroxyglutamic semialdehyde + NAD ⇌ erythro-4-hydroxy-L-glutamic acid + 2 H+ + NADH  (mitochondrion)
   Genes: YALI0B09647g
   Note: Reaction included due to orthology and bidirectional BLAST with S. cerevisiae gene, added by getModelFromHomology

22. L-erythro-4-hydroxyglutamate:2-oxoglutarate aminotransferase, EC 2.6.1.1
   2-oxoglutarate + erythro-4-hydroxy-L-glutamic acid → L-glutamate + 4-hydroxy-2-oxoglutarate  (mitochondrion)
   Genes: YALI0B02178g or YALI0F29337g
   Note: Reaction included due to orthology with S. cerevisiae gene

23. 1-pyrroline-5-carboxylate dehydrogenase, EC 1.2.1.88
   1-pyrroline-5-carboxylate + 2 H2O + NAD ⇌ H+ + L-glutamate + NADH  (mitochondrion)
   Genes: YALI0B09647g
   Evidence: PMID 387737
   Note: Reaction included due to orthology and bidirectional BLAST with S. cerevisiae gene, added by getModelFromHomology

24. aspartate transaminase, EC 2.6.1.1
   L-glutamate + oxaloacetate → 2-oxoglutarate + L-aspartate  (mitochondrion)
   Genes: YALI0B02178g or YALI0F29337g
   Evidence: PMID 1482685
   Note: Reaction included due to orthology with S. cerevisiae gene

25. L-erythro-4-hydroxyglutamate:2-oxoglutarate aminotransferase, EC 2.6.1.1
   2-oxoglutarate + erythro-4-hydroxy-L-glutamic acid → L-glutamate + 4-hydroxy-2-oxoglutarate  (cytoplasm)
   Genes: YALI0B02178g or YALI0F29337g
   Note: Reaction included due to bidirectional BLAST with S. cerevisiae gene, added by getModelFromHomology

26. L-hydroxyproline reductase (NADP), EC 1.5.1.2
   1-pyrroline-3-hydroxy-5-carboxylic acid + 2 H+ + NADPH → L-proline + NADP(+)  (cytoplasm)
   Genes: YALI0B14399g
   Note: Reaction included due to orthology with S. cerevisiae gene, added by getModelFromHomology

27. poylamine oxidase, EC 1.5.3.17
   H2O + oxygen + N(1)-acetylspermine → hydrogen peroxide + 3-aminopropanal + N(1)-acetylspermidine  (cytoplasm)
   Genes: YALI0B23430g
   Evidence: PMID 12670477
   Note: Reaction curated in iYali4.0

28. polyamine oxidase, EC 1.5.3.17
   H2O + oxygen + N(1)-acetylspermidine → hydrogen peroxide + 3-aminopropanal + N-acetylputrescine  (cytoplasm)
   Genes: YALI0B23430g
   Evidence: PMID 12670477
   Note: Reaction curated in iYali4.0

29. proline oxidase (NAD), EC 1.5.5.2
   FAD + L-proline → 1-pyrroline-5-carboxylate + FADH2  (mitochondrion)
   Genes: YALI0B09625g
   Note: Reaction included due to orthology with S. cerevisiae gene, added by getModelFromHomology

30. pyrroline-5-carboxylate reductase, EC 1.5.1.2
   1-pyrroline-5-carboxylate + 2 H+ + NADPH → L-proline + NADP(+)  (cytoplasm)
   Genes: YALI0B14399g
   Note: Reaction included due to orthology with S. cerevisiae gene, added by getModelFromHomology

31. aspartate transaminase, EC 2.6.1.1
   2-oxoglutarate + L-aspartate ⇌ L-glutamate + oxaloacetate  (peroxisome)
   Genes: YALI0B02178g or YALI0F29337g
   Evidence: PMID 9288922
   Note: Reaction included due to bidirectional BLAST with S. cerevisiae gene, added by getModelFromHomology

32. tyrosine transaminase, EC 2.6.1.1
   3-(4-hydroxyphenyl)pyruvate + L-glutamate → 2-oxoglutarate + L-tyrosine  (peroxisome)
   Genes: YALI0B02178g or YALI0F29337g
   Note: Reaction included due to bidirectional BLAST with S. cerevisiae gene, added by getModelFromHomology

33. L-erythro-4-hydroxyglutamate:2-oxoglutarate aminotransferase, EC 2.6.1.1
   2-oxoglutarate + erythro-4-hydroxy-L-glutamic acid → 4-hydroxy-2-oxoglutarate + L-glutamate  (peroxisome)
   Genes: YALI0B02178g or YALI0F29337g
   Note: Reaction included due to bidirectional BLAST with S. cerevisiae gene, added by getModelFromHomology

Genes: YALI0B09647g, YALI0E20361g, YALI0C03025g, YALI0D07942g, YALI0E00264g, YALI0F04444g, YALI0E07535g, YALI0B02178g, YALI0F29337g, YALI0F22517g, YALI0A19206g, YALI0E30481g, YALI0B14399g, YALI0B11330g, YALI0C04433g, YALI0B23430g, YALI0B09625g, YALI0E04763g, YALI0E33143g